One subsystem of iCEM (opencobra/cobratoolbox), a genome-scale metabolic model of Homo sapiens: 3 reactions and 2 genes.

reaction | equation | compartment | EC | gene rule | PMID
Tetrahydrobiopterin-4a-carbinolamine dehydratase | 4a-hydroxytetrahydrobiopterin -> H2O + 6,7-dihydrobiopterin | cytosol | - | (PCBD1) or (PCBD1) | -
6,7-dihydropteridine reductase | H+ + NADH + 6,7-dihydrobiopterin -> NAD+ + 5,6,7,8-tetrahydrobiopterin | cytosol | 1.5.1.34 | QDPR | -
6,7-dihydropteridine reduction | 5-Methyltetrahydrofolate + 6,7-dihydrobiopterin -> H+ + 5,6,7,8-tetrahydrobiopterin + 5,10-Methylenetetrahydrofolate | cytosol | - | - | -

Genes: QDPR, PCBD1

Subsystem: Tetrahydrobiopterin